Histidine metabolism in an organism or community that the file does not name
Subsystem of S65_minglc_871_04-11-2021 (andreas-wagner-uzh/community-assembly-2022), a genome-scale metabolic model of an organism or community that the file does not name. It holds 4 reactions.
The model file names no subsystems; reactions are grouped by the subsystem or pathway that their identifiers have in BiGG, VMH, KEGG or MetaCyc, so a group may be only a fragment of its pathway.

reaction | equation | compartment | EC | gene rule | PMID
R00254: rxn00188 | H2O + N-Carbamyl-L-glutamate => CO2 + NH3 + L-Glutamate | cytosol | - | - | -
R00069: 4-imidazolone-5-propanoate:oxygen oxidoreductase | H2O + O2 + 4-Imidazolone-5-propanoate => H2O2 + Hydantoin-propionate | cytosol | - | - | -
R02150: 1H-Imidazole-4-ethanamine:oxygen oxidoreductase (deaminating) | H2O + O2 + Histamine => NH3 + H2O2 + Imidazole acetaldehyde | cytosol | - | - | -
R01164: L-Histidine:beta-alanine ligase (AMP-forming) | ATP + ala-B + L-Histidine => PPi + AMP + Carnosine | cytosol | - | - | -